Cationic antimicrobial peptide (CAMP) resistance - Sinorhizobium meliloti 1021
KEGG pathway sme01503
Organism: Sinorhizobium meliloti 1021 (Prokaryotes > Bacteria > Alphaproteobacteria > Sinorhizobium)
Genes are placed on KEGG's reference pathway by orthology. The organism may not use every step.
Class: Human Diseases > Drug resistance: antimicrobial

Cationic antimicrobial peptides (CAMPs) play an important role in host defense against microbial infection and are key components of the innate immune response. These are found among all classes of life ranging from prokaryotes to humans. In addition to the natural peptides, thousands of synthetic variants have been produced. CAMPs weaken the integrity of the bacterial inner and outer membranes and subsequently kill bacterial cells. On the other hand, bacteria have developed a number of mechanisms against CAMPs. These resistance mechanisms include decreased affinity to CAMPs by substitution of anionic cell surface constituents with cationic molecules; biosynthesis and crosslinking of cell envelope components; external trapping mechanisms that bind or neutralize the CAMPs by direct secretion of proteins, or the release of CAMPs binding molecules from the host cell surface; membrane efflux pumps; and production of peptidases.

## Interactions and regulation (reference wiring, genes placed by orthology)
  SMa0034 [prtC] inhibits LL-37.
  acrE group (acrE, nolF, SMa1664 [acrA], SMc01458 [acrA], SMc01828 [acrA], SMc02868 [acrA]) binds acrF group (acrF, nolG, SMa1662 [acrB], SMc01457 [acrB], SMc01829 [acrB], SMc02867 [acrB]).
  The complex of acrE group + acrF group binds tolC.
  lpxA activates KDO2-lipid A.

## Genes
  SM_b21211: putative membrane protein [K03760; EC 2.7.8.43]
  SMa0034: Serralysin-like metalloprotease [K01406; EC 3.4.24.40]
  amiC (SMc01335): Probable N-acetylmuramoyl-L-alanine amidase AmiC precursor transmembrane protein [K01448; EC 3.5.1.28]
  SMc00039: Hypothetical protein [K19236]
  SMc00924: Hypothetical protein [K19236]
  SMc00925: Conserved hypothetical protein [K19236]
  SMc01200: Hypothetical transmembrane protein [K19236]
  SMc02582: Conserved hypothetical protein [K19236]
  SMc02636: Conserved hypothetical protein [K19236]
  SMc04338: Hypothetical transmembrane protein [K19236]
  degP2 (SMc01438): Probable serine protease [K04771; EC 3.4.21.107]
  degP1 (SMc02365): Probable serine protease [K04771; EC 3.4.21.107]
  acrE (SM_b21497): putative acriflavin resistance protein [K03585]
  nolF (SMa0876): NolF secretion protein [K03585]
  SMa1664: HlyD-family protein [K03585]
  SMc01458: Probable secretion protein [K03585]
  SMc01828: Multidrug resistance protein [K03585]
  SMc02868: Putative multidrug efflux system [K03585]
  acrF (SM_b21498): putative acriflavin resistence protein [K18138]
  nolG (SMa0875): NolG efflux transporter [K18138]
  SMa1662: Cation/multidrug efflux pump [K18138]
  SMc01457: Probable acriflavine resistance protein [K18138]
  SMc01829: Multidrug resistance protein [K18138]
  SMc02867: Putative multidrug-efflux system transmembrane protein [K18138]
  tolC (SMc02082): Putative outer membrane secretion protein [K12340]
  lpxA (SMc02091): Probableacyl-[acyl-carrier-protein]--UDP-N-acetylglucosamine O-acyltransferase (UDP-N-acetylglucosamine acyltransferase) [K00677; EC 2.3.1.129]
  SMc00611: Hypothetical transmembrane protein [K14205; EC 2.3.2.3]
